One subsystem of AGORA2 Enterococcus faecalis DS16, a genome-scale metabolic model of Enterococcus faecalis DS16, version 2.01: 12 reactions and 12 genes.

- 5-amino-1-(5-phospho-D-ribosyl)imidazole-4-carboxylate + H+ => 5-amino-1-(5-phospho-D-ribosyl)imidazole + CO2 in the cytosol. 5aizc decarboxylase (EC 4.1.1.21), encoded by (UOC_RS11410 and (UOC_RS11405 or UOC_RS13150)) or (UOC_RS13150 or UOC_RS11405) or UOC_RS11410. MetaNetX MNXR81638.
- Adenosine + H2O + H+ => Inosine + Ammonium in the cytosol. Adenosine Deaminase (EC 3.5.4.4), encoded by UOC_RS04175. Rhea 24411; KEGG R01560; MetaNetX MNXR95432.
- Inosine + phosphate <=> Hypoxanthine + alpha-D-Ribose 1-phosphate in the cytosol. Purine-Nucleoside Phosphorylase (Inosine) (EC 2.4.2.1, 2.4.2.15), encoded by UOC_RS04235 or UOC_RS04240. Rhea 27649; KEGG R01863; MetaNetX MNXR103347.
- Deoxyinosine + phosphate <=> 2-Deoxy-D-ribose 1-phosphate + Hypoxanthine in the cytosol. Purine-Nucleoside Phosphorylase (Deoxyinosine) (EC 2.4.2.1, 2.4.2.4), encoded by UOC_RS04235 or UOC_RS04240. Rhea 27753; KEGG R02748; MetaNetX MNXR103348.
- 2-deoxyadenosine + phosphate <=> 2-Deoxy-D-ribose 1-phosphate + Adenine in the cytosol. Purine-Nucleoside Phosphorylase (Deoxyadenosine) (EC 2.4.2.1), encoded by UOC_RS04235 or UOC_RS04240. Rhea 27745; KEGG R02557; MetaNetX MNXR103344.
- Deoxyguanosine + phosphate <=> 2-Deoxy-D-ribose 1-phosphate + Guanine in the cytosol. Purine-Nucleoside Phosphorylase (Deoxyguanosine) (EC 2.4.2.1, 2.4.2.4), encoded by UOC_RS04235 or UOC_RS04240. Rhea 27741; KEGG R01969; MetaNetX MNXR103346.
- Guanosine + phosphate <=> Guanine + alpha-D-Ribose 1-phosphate in the cytosol. Purine-Nucleoside Phosphorylase (Guanosine) (EC 2.4.2.1, 2.4.2.15), encoded by UOC_RS04240 or UOC_RS04235. Rhea 13236; KEGG R02147; MetaNetX MNXR103345.
- Adenosine + H2O => Adenine + D-ribose in the cytosol. adenosine hydrolase (EC 3.2.2.8), encoded by UOC_RS11815. MetaNetX MNXR68287.
- Allantoin + H2O => allantoate + H+ in the cytosol. allantoinase (EC 3.5.2.5), encoded by UOC_RS15920. MetaNetX MNXR81659.
- H2O + IMP => Inosine + phosphate in the cytosol. 5-Nucleotidase (IMP) (EC 3.1.3.5, 3.1.3.99), encoded by UOC_RS03810. Rhea 27721; KEGG R01126; MetaNetX MNXR102030.
- 5-Phospho-alpha-D-ribose 1-diphosphate + Xanthine => Diphosphate + Xanthosine 5-phosphate in the cytosol. xanthine phosphoribosyltransferase (EC 2.4.2.22, 2.4.2.8), encoded by UOC_RS04605 or UOC_RS13165. KEGG R02142; MetaNetX MNXR105243.
- H2O + NAD+ + Xanthine => H+ + NADH + Urate in the cytosol. Xanthine:NAD+ Oxidoreductase (EC 1.17.1.4), encoded by UOC_RS13930 and UOC_RS13930 and unknown gene. MetaNetX MNXR5348.

Subsystem: Purine catabolism